SRR9274730.asm1 (Gibbons-Lab/2021_microbiome_course_data): Amino acids and related molecules
Organism: an organism or community that the file does not name
17 reactions and 11 genes.
The model file names no subsystems; reactions are grouped by the subsystem or pathway that their identifiers have in BiGG, VMH, KEGG or MetaCyc, so a group may be only a fragment of its pathway.

reaction | equation | compartment | EC | gene rule | PMID
APATi: Tetrahydrodipicolinate acetyltransferase | Acetyl-CoA + H2O + 2,3,4,5-Tetrahydrodipicolinate <-> N Acetyl L 2 amino 6 oxopimelate + Coenzyme A | cytosol | 2.3.1.-, 2.3.1.89 | - | -
APTA1i: Acetyl L L diaminopimelate aminotransferase | N Acetyl L 2 amino 6 oxopimelate + L-Glutamate -> N6 Acetyl LL 2 6 diaminopimelate + 2-Oxoglutarate | cytosol | - | k141_58_14 | -
ADPDA: N6 acetyl LL 2 6 diaminoheptanedioate amidohydrolase | N6 Acetyl LL 2 6 diaminopimelate + H2O <-> LL-2,6-Diaminoheptanedioate + Acetate | cytosol | - | - | -
HSTPTr: Histidinol phosphate transaminase | L-Glutamate + 3-(Imidazol-4-yl)-2-oxopropyl phosphate <-> 2-Oxoglutarate + L-Histidinol phosphate | cytosol | 2.6.1.9 | k141_105_185 | -
ORNTA_1: Ornithine transaminase | 2-Oxoglutarate + L Ornithine -> L-Glutamate 5-semialdehyde + L-Glutamate | cytosol | 2.6.1.13 | k141_105_50 | -
ORNTAC_1: Ornithine transacetylase | N2-Acetyl-L-ornithine + L-Glutamate <-> N-Acetyl-L-glutamate + L Ornithine | cytosol | 2.3.1.35 | - | -
DHAD3: Dihydroxy acid dehydratase  2 3 dihydroxy 3 methylpentanoate | (R)-2,3-Dihydroxy-3-methylpentanoate -> R 2 Oxo 3 methylpentanoate + H2O | cytosol | - | k141_123_56 | -
ILEDHr: Isoleucine dehydrogenase | H2O + L-Isoleucine + Nicotinamide adenine dinucleotide <-> R 2 Oxo 3 methylpentanoate + H+ + Nicotinamide adenine dinucleotide - reduced + Ammonium | cytosol | 1.4.1.20, 1.4.1.9 | - | -
IG3PS_1: Imidazole glycerol 3 phosphate synthase | L-Glutamine + 5-[(5-phospho-1-deoxyribulos-1-ylamino)methylideneamino]-1-(5-phosphoribosyl)imidazole-4-carboxamide -> 5-Amino-1-(5-Phospho-D-ribosyl)imidazole-4-carboxamide + D-erythro-1-(Imidazol-4-yl)glycerol 3-phosphate + L-Glutamate + H+ | cytosol | 2.4.2.-, 4.1.3.- | k141_52_13 or (k141_52_11 and k141_52_13) | -
IGPDH_1: Imidazoleglycerol phosphate dehydratase | D-erythro-1-(Imidazol-4-yl)glycerol 3-phosphate -> H2O + 3-(Imidazol-4-yl)-2-oxopropyl phosphate | cytosol | 4.2.1.19 | k141_105_186 | -
IZPN_1: Imidazolonepropionase | 4-Imidazolone-5-propanoate + H2O -> N-Formimidoyl-L-glutamate | cytosol | 3.5.2.7 | k141_137_15 | -
METSR_R1: L methionine R oxide reductase  trdrd | L methionine R oxide + Reduced thioredoxin -> H2O + L-Methionine + Oxidized thioredoxin | cytosol | - | - | -
METSR_S1: L methionine S oxide reductase  trdrd | L Methionine S oxide + Reduced thioredoxin -> H2O + L-Methionine + Oxidized thioredoxin | cytosol | 1.8.4.13, 1.8.4.14 | - | -
PRAMPC_1: Phosphoribosyl AMP cyclohydrolase | H2O + 1-(5-Phosphoribosyl)-AMP -> 1-(5-Phosphoribosyl)-5-[(5-phosphoribosylamino)methylideneamino]imidazole-4-carboxamide | cytosol | 3.5.4.19 | k141_52_14 | -
SALADC2: Sulfinoalanine decarboxylase | L-Cysteate + H+ -> CO2 + Taurine | cytosol | 4.1.1.15, 4.1.1.29 | - | -
TRPAS1: Tryptophanase  L cysteine | L-Cysteine + H2O -> Hydrogen sulfide + Ammonium + Pyruvate | cytosol | 4.4.1.1, 4.4.1.28, 4.4.1.8 | k141_2_106 | -
UNK5: 2 keto 4 methylthiobutyrate transamination | 2-keto-4-methylthiobutyrate + L-Aspartate -> L-Methionine + Oxaloacetate | cytosol | - | k141_136_55 | -

Genes: k141_58_14, k141_123_56, k141_105_185, k141_52_13, k141_52_11, k141_105_186, k141_137_15, k141_105_50, k141_52_14, k141_2_106, k141_136_55